lactose degradation III in an organism or community that the file does not name
Subsystem of B_longum_NCC2705 (cumbof/muODE), a genome-scale metabolic model of an organism or community that the file does not name. It holds 6 reactions and 3 genes.

- H2O + LACT => D-Glucose + Galactose in the cytosol. Lactose galactohydrolase (EC 3.2.1.108), encoded by NC_004307_2_670 or NC_004307_2_864 or NC_004307_2_981. KEGG R01100, R06114; MetaNetX MNXR101000.
- H2O + beta-Lactose => beta-D-Glucose + beta D-Galactose in the cytosol. Lactose galactohydrolase (EC 3.2.1.108), encoded by NC_004307_2_670 or NC_004307_2_864 or NC_004307_2_981.
- H2O + LACT => Galactose + ALPHA-D-GLUCOSE in the cytosol. Lactose galactohydrolase (EC 3.2.1.108), encoded by NC_004307_2_670 or NC_004307_2_864 or NC_004307_2_981.
- H2O + LACT => beta D-Galactose + ALPHA-D-GLUCOSE in the cytosol. Lactose galactohydrolase (EC 3.2.1.108), encoded by NC_004307_2_670 or NC_004307_2_864 or NC_004307_2_981.
- H2O + LACT => beta-D-Glucose + beta D-Galactose in the cytosol. Lactase (EC 3.2.1.108), encoded by NC_004307_2_670 or NC_004307_2_864 or NC_004307_2_981.
- H2O + beta-Lactose => D-Glucose + Galactose in the cytosol. Lactose galactohydrolase (EC 3.2.1.108), encoded by NC_004307_2_670 or NC_004307_2_864 or NC_004307_2_981.